SRR9206068.asm1 (Gibbons-Lab/2021_microbiome_course_data): Butanoate metabolism
Organism: an organism or community that the file does not name
16 reactions and 17 genes.
The model file names no subsystems; reactions are grouped by the subsystem or pathway that their identifiers have in BiGG, VMH, KEGG or MetaCyc, so a group may be only a fragment of its pathway.

reaction | equation | compartment | EC | gene rule | PMID
AAAN | Acetaldehyde + Acetyl-CoA + H+ + NADH ⇌ S-acetoin + CoA + NAD+ | cytosol | - | k141_63_66 and k141_63_69 | -
ALCD4y: Alcohol dehydrogenase (butanol) NADP depnedent | Butanol + NADP+ → Butanal + H+ + NADPH | cytosol | 1.1.1.-, 1.1.1.1, 1.1.1.188, 1.1.1.2, 1.1.1.21 | k141_56_121 | -
BTS: Butanol synthase | Butanal + H+ + NADH ⇌ 1-Butanol + NAD+ | cytosol | 1.1.1.- | k141_25_16 or k141_43_633 or k141_56_121 or k141_56_195 or k141_9_6 | -
BTS_nadph: Butanol synthase (NADPH) | Butanal + H+ + NADPH → 1-Butanol + NADP+ | cytosol | 1.1.1.-, 1.1.1.1, 1.1.1.188, 1.1.1.2, 1.1.1.21 | k141_56_121 | -
BDH: 3-HYDROXYBUTYRATE-DEHYDROGENASE-RXN | (R)-3-Hydroxybutanoate + NAD+ ⇌ Acetoacetate + H+ + NADH | cytosol | 1.1.1.30 | k141_25_16 or k141_40_72 | -
BTDD_RR: R R  butanediol dehydrogenase | R R 2 3 Butanediol + NAD+ ⇌ R Acetoin + H+ + NADH | cytosol | 1.1.1.4 | k141_22_80 or k141_43_616 | -
ACTD: Acetoin dehydrogenase | R Acetoin + NAD+ → Diacetyl + H+ + NADH | cytosol | 1.1.1.303 | k141_40_72 or k141_43_616 | -
ACTD_1 | Diacetyl + NADH + H+ → R Acetoin + NAD+ | cytosol | - | k141_62_17 | -
ACTDa: Acetoin dehydrogenase | R Acetoin + NADP+ → Diacetyl + H+ + NADPH | cytosol | - | k141_40_72 or k141_43_616 | -
SAOR | Diacetyl + NADH + H+ → S-acetoin + NAD+ | cytosol | - | k141_62_17 | -
BUTKr: Butyrate kinase | ATP + Butyrate (n-C4:0) ⇌ ADP + Butanoyl phosphate | cytosol | 2.7.2.7 | k141_38_3 | -
PBUTT: Phosphate butyryltransferase | Butanoyl-CoA + Phosphate ⇌ Butanoyl phosphate + CoA | cytosol | 2.3.1.19 | k141_27_374 or k141_38_4 | -
HCO3E: HCO3 equilibration reaction | CO2 + H2O ⇌ H+ + Bicarbonate | cytosol | 4.2.1.1 | k141_15_364 or k141_53_17 (can also be spontaneous) | -
T2ECR | Crotonoyl-CoA + H+ + NADPH → Butanoyl-CoA + NADP+ | cytosol | - | k141_42_28 | -
BNOCA | Butanoyl-CoA + H+ + NADPH → Butanal + CoA + NADP+ | cytosol | - | k141_56_121 | -
BTCOARx: Butyryl-coA reductase (NADH) | Butanoyl-CoA + H+ + NADH → Butanal + CoA + NAD+ | cytosol | 1.2.1.10, 1.2.1.57, 1.2.1.87 | k141_56_121 | -

Genes: k141_63_66, k141_63_69, k141_40_72, k141_43_616, k141_62_17, k141_56_121, k141_25_16, k141_22_80, k141_43_633, k141_56_195, k141_9_6, k141_38_3, k141_15_364, k141_53_17, k141_27_374, k141_38_4, k141_42_28